Pathway: Selenocompound metabolism - Halorhabdus sp. SVX81
KEGG pathway hasv00450
Organism: Halorhabdus sp. SVX81 (Prokaryotes > Archaea > Methanobacteriota > Halorhabdus)
Projected from a reference pathway through KEGG orthologs, so not all of it need apply to this organism.
Class: Metabolism > Metabolism of other amino acids

## Reactions
  L-Selenocysteine => L-Alanine + Hydrogen selenide. L-Selenocysteine + Reduced acceptor <=> Hydrogen selenide + L-Alanine + Acceptor (R03599, EC 4.4.1.16). Catalysed by cysteine desulfurase / selenocysteine lyase: sufS (SVXHr_0386), csdA (SVXHr_0812).
  L-Selenocysteine => L-Selenocystathionine. O-Phosphorylhomoserine + L-Selenocysteine <=> L-Selenocystathionine + Orthophosphate (R04944, EC 2.5.1.48). Catalysed by cystathionine gamma-synthase: metB (SVXHr_0693).
  Selenohomocysteine => L-Selenomethionine. Selenohomocysteine + 5-Methyltetrahydropteroyltri-L-glutamate <=> L-Selenomethionine + Tetrahydropteroyltri-L-glutamate (R09365, EC 2.1.1.14). Catalysed by 5-methyltetrahydropteroyltriglutamate--homocysteine methyltransferase: metE (SVXHr_1426), metE2 (SVXHr_1427).
  L-Selenomethionine => Selenomethionyl-tRNA(Met). ATP + L-Selenomethionine + tRNA(Met) <=> AMP + Diphosphate + Selenomethionyl-tRNA(Met) (R04773, EC 6.1.1.10). Catalysed by methionyl-tRNA synthetase: metG (SVXHr_1665).
  L-Selenocysteine => L-Selenocystathionine. O-Succinyl-L-homoserine + L-Selenocysteine <=> L-Selenocystathionine + Succinate (R04946, EC 2.5.1.48). Catalysed by cystathionine gamma-synthase: metB.
  Selenite => Hydrogen selenide. Hydrogen selenide + 3 NADP+ + 3 H2O <=> Selenite + 3 NADPH + 5 H+ (R03596, EC 1.8.1.9). Catalysed by thioredoxin reductase (NADPH): trxB2 (SVXHr_0373), trxB5 (SVXHr_2672).
  Methylselenic acid => Methaneselenol. 2 NADPH + 2 H+ + Methylselenic acid <=> 2 NADP+ + 2 H2O + Methaneselenol (R09372, EC 1.8.1.9). Catalysed by thioredoxin reductase (NADPH): trxB2, trxB5.
